# Biosynthesis of secondary metabolites - Candidatus Phytoplasma australiense
KEGG pathway pal01110
Organism: Candidatus Phytoplasma australiense (Prokaryotes > Bacteria > Mycoplasmatota > Phytoplasma)
Genes are placed on KEGG's reference pathway by orthology. The organism may not use every step.
Class: Pathway map

Reactions:
- L-Glutamate <=> L-Glutamyl-tRNA(Glu). tRNA(Glu) + L-Glutamate + ATP <=> L-Glutamyl-tRNA(Glu) + Diphosphate + AMP (R05578, EC 6.1.1.17). Catalysed by glutamyl-tRNA synthetase: gltX (PA0498).
- Glycine <=> L-Serine. 5,10-Methylenetetrahydrofolate + Glycine + H2O <=> Tetrahydrofolate + L-Serine (R00945, EC 2.1.2.1). Catalysed by glycine hydroxymethyltransferase: glyA (PA0172).
- Glycine <=> Ammonia. Glycine + Tetrahydrofolate + NAD+ <=> 5,10-Methylenetetrahydrofolate + Ammonia + CO2 + NADH + H+ (R01221, EC 1.4.1.27). Catalysed by dihydrolipoyl dehydrogenase: pdhD (PA0689).
- Riboflavin <=> FMN. ATP + Riboflavin <=> ADP + FMN (R00549, EC 2.7.1.26). Catalysed by riboflavin kinase / FMN adenylyltransferase: ribF (PA0451).
- FMN <=> FAD. ATP + FMN <=> Diphosphate + FAD (R00161, EC 2.7.7.2). Catalysed by riboflavin kinase / FMN adenylyltransferase: ribF.
- Anthraniloyl-CoA <=> 2-Methylquinolin-4-ol. Anthraniloyl-CoA + 2 Malonyl-CoA <=> 2-Methylquinolin-4-ol + 3 CO2 + 3 CoA (R12049, EC 2.3.1.-). Catalysed by acyl carrier protein: acpP (PA0099).
- Pyruvate <=> Phosphoenolpyruvate. ATP + Pyruvate <=> ADP + Phosphoenolpyruvate (R00200, EC 2.7.1.40). Catalysed by pyruvate kinase: pykA (PA0061).
- Pyruvate <=> Acetyl-CoA. Pyruvate + CoA + NAD+ <=> Acetyl-CoA + CO2 + NADH + H+ (R00209, EC 1.2.1.104). Catalysed by pyruvate dehydrogenase E1 component subunit alpha: pdhA (PA0686); pyruvate dehydrogenase E1 component subunit beta: pdhB (PA0687); dihydrolipoyl dehydrogenase: pdhD; pyruvate dehydrogenase E2 component (dihydrolipoyllysine-residue acetyltransferase): pdhC (PA0688).
- Dimethylallyl diphosphate <=> tRNA containing 6-isopentenyladenosine. Dimethylallyl diphosphate + tRNA adenine <=> Diphosphate + tRNA containing 6-isopentenyladenosine (R01122, EC 2.5.1.75). Catalysed by tRNA dimethylallyltransferase: miaA (PA0638).
- 2-Oxoglutarate <=> Succinyl-CoA. 2-Oxoglutarate + CoA + NAD+ <=> Succinyl-CoA + CO2 + NADH + H+ (R08549, EC 1.2.1.105). Catalysed by dihydrolipoyl dehydrogenase: pdhD.
- 3-Phospho-D-glycerate <=> 3-Phospho-D-glyceroyl phosphate. ATP + 3-Phospho-D-glycerate <=> ADP + 3-Phospho-D-glyceroyl phosphate (R01512, EC 2.7.2.3). Catalysed by phosphoglycerate kinase: pgk (PA0511).
- 2-Phospho-D-glycerate <=> Phosphoenolpyruvate. 2-Phospho-D-glycerate <=> Phosphoenolpyruvate + H2O (R00658, EC 4.2.1.11). Catalysed by enolase 1/2/3: eno (PA0059).
- 2-Phospho-D-glycerate <=> 3-Phospho-D-glycerate (R01518, EC 5.4.2.12). Catalysed by 2,3-bisphosphoglycerate-independent phosphoglycerate mutase: gpmI (PA0060).
- CDP-diacylglycerol <=> Phosphatidylserine. CDP-diacylglycerol + L-Serine <=> CMP + Phosphatidylserine (R01800, EC 2.7.8.8). Catalysed by CDP-diacylglycerol---serine O-phosphatidyltransferase: pssA (PA0626).
- Phosphatidylserine <=> Phosphatidylethanolamine. Phosphatidylserine <=> Phosphatidylethanolamine + CO2 (R02055, EC 4.1.1.65). Catalysed by phosphatidylserine decarboxylase: psd (PA0627).
- Phosphatidate <=> CDP-diacylglycerol. CTP + Phosphatidate <=> Diphosphate + CDP-diacylglycerol (R01799, EC 2.7.7.41). Catalysed by phosphatidate cytidylyltransferase: cdsA (PA0515).
- Phosphatidate <=> 1-Acyl-sn-glycerol 3-phosphate. Phosphatidate + CoA <=> 1-Acyl-sn-glycerol 3-phosphate + Acyl-CoA (R02241, EC 2.3.1.51). Catalysed by 1-acyl-sn-glycerol-3-phosphate acyltransferase: plsC (PA0086).
- sn-Glycerol 3-phosphate <=> Glycerone phosphate. sn-Glycerol 3-phosphate + NAD+ <=> Glycerone phosphate + NADH + H+ (R00842, EC 1.1.1.94). Catalysed by glycerol-3-phosphate dehydrogenase (NAD(P)+): gpsA (PA0684).
- sn-Glycerol 3-phosphate <=> Glycerone phosphate. sn-Glycerol 3-phosphate + NADP+ <=> Glycerone phosphate + NADPH + H+ (R00844, EC 1.1.1.94). Catalysed by glycerol-3-phosphate dehydrogenase (NAD(P)+): gpsA.
- sn-Glycerol 3-phosphate <=> 1-Acyl-sn-glycerol 3-phosphate. Acyl phosphate + sn-Glycerol 3-phosphate <=> 1-Acyl-sn-glycerol 3-phosphate + Orthophosphate (R12241, EC 2.3.1.275). Catalysed by acyl phosphate:glycerol-3-phosphate acyltransferase: PA0266.
- D-Fructose 6-phosphate <=> D-Fructose 1,6-bisphosphate. ATP + D-Fructose 6-phosphate <=> ADP + D-Fructose 1,6-bisphosphate (R00756, EC 2.7.1.11). Catalysed by 6-phosphofructokinase 1: pfkA (PA0164).
- D-Fructose 1,6-bisphosphate <=> Glycerone phosphate + D-Glyceraldehyde 3-phosphate (R01068, EC 4.1.2.13). Catalysed by fructose-bisphosphate aldolase, class II: fba (PA0512).
- D-Glyceraldehyde 3-phosphate <=> Glycerone phosphate (R01015, EC 5.3.1.1). Catalysed by triosephosphate isomerase (TIM): tpiA (PA0514).
- D-Glyceraldehyde 3-phosphate <=> 3-Phospho-D-glyceroyl phosphate. D-Glyceraldehyde 3-phosphate + Orthophosphate + NAD+ <=> 3-Phospho-D-glyceroyl phosphate + NADH + H+ (R01061, EC 1.2.1.12). Catalysed by glyceraldehyde 3-phosphate dehydrogenase (phosphorylating): gapA (PA0510).
- 2-Oxoadipate <=> Glutaryl-CoA. 2-Oxoadipate + CoA + NAD+ <=> Glutaryl-CoA + CO2 + NADH + H+ (R01933, EC 1.2.1.-). Catalysed by dihydrolipoyl dehydrogenase: pdhD.
- alpha-D-Glucose 6-phosphate <=> beta-D-Glucose 6-phosphate (R02739, EC 5.3.1.9). Catalysed by glucose-6-phosphate isomerase: pgi (PA0166).
- alpha-D-Glucose 6-phosphate <=> beta-D-Fructose 6-phosphate (R02740, EC 5.3.1.9). Catalysed by glucose-6-phosphate isomerase: pgi.
- alpha-D-Glucose 6-phosphate <=> D-Fructose 6-phosphate (R13199, EC 5.3.1.9). Catalysed by glucose-6-phosphate isomerase: pgi.
- D-Glucose 6-phosphate <=> D-Fructose 6-phosphate (R00771, EC 5.3.1.9). Catalysed by glucose-6-phosphate isomerase: pgi.
- AMP <=> ADP. ATP + AMP <=> 2 ADP (R00127, EC 2.7.4.3). Catalysed by adenylate kinase: adk (PA0566).
- Apo-[acyl-carrier protein] <=> Acyl-carrier protein. CoA + Apo-[acyl-carrier protein] <=> Adenosine 3',5'-bisphosphate + Acyl-carrier protein (R01625, EC 2.7.8.7). Catalysed by holo-[acyl-carrier protein] synthase: acpS (PA0838).
- Enzyme N6-(dihydrolipoyl)lysine + NAD+ <=> Enzyme N6-(lipoyl)lysine + NADH + H+ (R07618, EC 1.8.1.4). Catalysed by dihydrolipoyl dehydrogenase: pdhD.

Other genes on the map:
- plsX (PA0632): Fatty acid/phospholipid biosynthesis enzyme [K03621; EC 2.3.1.274]
